Pathway: Lysine degradation - Bibersteinia trehalosi USDA-ARS-USMARC-190
KEGG pathway btra00310
Organism: Bibersteinia trehalosi USDA-ARS-USMARC-190 (Prokaryotes > Bacteria > other Gammaproteobacteria > Bibersteinia)
The steps and any description are KEGG's general ones. This genome's genes are matched to them by orthology.
Class: Metabolism > Amino acid metabolism

## Reactions
  Crotonoyl-CoA => (S)-3-Hydroxybutanoyl-CoA. (S)-3-Hydroxybutanoyl-CoA <=> Crotonoyl-CoA + H2O (R03026, EC 4.2.1.17). Catalysed by 3-hydroxyacyl-CoA dehydrogenase / enoyl-CoA hydratase / 3-hydroxybutyryl-CoA epimerase: F544_9940.
  (S)-3-Hydroxybutanoyl-CoA <=> Acetoacetyl-CoA. (S)-3-Hydroxybutanoyl-CoA + NAD+ <=> Acetoacetyl-CoA + NADH + H+ (R01975, EC 1.1.1.35). Catalysed by 3-hydroxyacyl-CoA dehydrogenase / enoyl-CoA hydratase / 3-hydroxybutyryl-CoA epimerase: F544_9940.
  Acetoacetyl-CoA => Acetyl-CoA. 2 Acetyl-CoA <=> CoA + Acetoacetyl-CoA (R00238, EC 2.3.1.9). Catalysed by acetyl-CoA C-acetyltransferase: F544_8950.
  L-Lysine <=> D-Lysine (R00460, EC 5.1.1.10). Catalysed by amino-acid racemase: F544_5670.
  [Dihydrolipoyllysine-residue succinyltransferase] S-glutaryldihydrolipoyllysine => Glutaryl-CoA. Glutaryl-CoA + Enzyme N6-(dihydrolipoyl)lysine <=> CoA + [Dihydrolipoyllysine-residue succinyltransferase] S-glutaryldihydrolipoyllysine (R02571, EC 2.3.1.61). Catalysed by 2-oxoglutarate dehydrogenase E2 component (dihydrolipoamide succinyltransferase): F544_13560.
  Enzyme N6-(dihydrolipoyl)lysine => Enzyme N6-(lipoyl)lysine. Enzyme N6-(dihydrolipoyl)lysine + NAD+ <=> Enzyme N6-(lipoyl)lysine + NADH + H+ (R07618, EC 1.8.1.4). Catalysed by dihydrolipoyl dehydrogenase: F544_11730.
  Acetoacetate + Butanoyl-CoA => Acetoacetyl-CoA. Butanoyl-CoA + Acetoacetate <=> Butanoic acid + Acetoacetyl-CoA (R01365, EC 2.8.3.9). Catalysed by acetate CoA/acetoacetate CoA-transferase alpha subunit: F544_8920; acetate CoA/acetoacetate CoA-transferase beta subunit: F544_8930.
